Cardiolipin Biosynthesis CL(i-12:0/a-21:0/a-15:0/i-12:0) (SMP0050456, PW051364)

Organism: Homo sapiens
Category: Disease

Summary:
Cardiolipin (CL) is an important component of the inner mitochondrial membrane where it constitutes about 20% of the total lipid composition. It is essential for the optimal function of numerous enzymes that are involved in mitochondrial energy metabolism. (Wikipedia) Cardiolipin biosynthesis occurs mainly in the mitochondria, but there also exists an alternative synthesis route for CDP-diacylglycerol that takes place in the endoplasmic reticulum. This second route may supplement this pathway. All membrane-localized enzymes are coloured dark green in the image. First, dihydroxyacetone phosphate (or glycerone phosphate) from glycolysis is used by the cytosolic enzyme glycerol-3-phosphate dehydrogenase [NAD(+)] to synthesize sn-glycerol 3-phosphate. Second, the mitochondrial outer membrane enzyme glycerol-3-phosphate acyltransferase esterifies an acyl-group to the sn-1 position of sn-glycerol 3-phosphate to form 1-acyl-sn-glycerol 3-phosphate (lysophosphatidic acid or LPA). Third, the enzyme 1-acyl-sn-glycerol-3-phosphate acyltransferase converts LPA into phosphatidic acid (PA or 1,2-diacyl-sn-glycerol 3-phosphate) by esterifying an acyl-group to the sn-2 position of the glycerol backbone. PA is then transferred to the inner mitochondrial membrane to continue cardiolipin synthesis. Fourth, magnesium-dependent phosphatidate cytidylyltransferase catalyzes the conversion of PA into CDP-diacylglycerol. Fifth, CDP-diacylglycerol--glycerol-3-phosphate 3-phosphatidyltransferase synthesizes phosphatidylglycerophosphate (PGP). Sixth, phosphatidylglycerophosphatase and protein-tyrosine phosphatase dephosphorylates PGP to form phosphatidylglycerol (PG). Last, cardiolipin synthase catalyzes the synthesis of cardiolipin by transferring a phosphatidyl group from a second CDP-diacylglycerol to PG. It requires a divalent metal cation cofactor. Newly synthesized cardiolipins undergo remodeling, a process carried out by the enzyme tafazzin. A mutated tafazzin gene disrupts this post-synthetic remodeling and causes Barth syndrome (BTHS), an X-linked human disease (PMID: 16973164). BTHS patients seem to lack acyl specificity and consequently, many potential cardiolipin species can exist (PMID: 16226238).

Reactions and transport:
1. NADH + Dihydroxyacetone phosphate + Hydrogen Ion => NAD + Glycerol 3-phosphate; catalyst: Glycerol-3-phosphate dehydrogenase [NAD(+)], cytoplasmic (GPD1)
2. Isododecanoyl-CoA + Glycerol 3-phosphate => Coenzyme A + LPA(i-12:0/0:0); catalyst: Glycerol-3-phosphate acyltransferase 1, mitochondrial (GPAM)
3. LPA(i-12:0/0:0) + Anteisoheneicosanoyl-CoA => Coenzyme A + PA(i-12:0/a-21:0); catalyst: 1-acyl-sn-glycerol-3-phosphate acyltransferase epsilon (AGPAT5)
4. Cytidine triphosphate + PA(i-12:0/a-21:0) => CDP-DG(i-12:0/a-21:0) + Pyrophosphate; catalyst: Phosphatidate cytidylyltransferase 2 (CDS2); EC 2.7.7.41
5. CDP-DG(i-12:0/a-21:0) + Glycerol 3-phosphate => Cytidine monophosphate + PGP(i-12:0/a-21:0); catalyst: CDP-diacylglycerol--glycerol-3-phosphate 3-phosphatidyltransferase, mitochondrial (PGS1); EC 2.7.8.5
6. Water + PGP(i-12:0/a-21:0) => Phosphate + PG(i-12:0/a-21:0); catalyst: Phosphatidylglycerophosphatase and protein-tyrosine phosphatase 1 (PTPMT1)
7. CDP-DG(a-15:0/i-12:0) + PG(i-12:0/a-21:0) => CL(i-12:0/a-21:0/a-15:0/i-12:0) + Cytidine monophosphate; catalyst: Cardiolipin synthase (CRLS1)

Linked pathways:
Glycolysis via Dihydroxyacetone phosphate

Proteins:
Phosphatidate cytidylyltransferase 2 (CDS2, O95674); Cardiolipin synthase (CRLS1, Q9UJA2); CDP-diacylglycerol--glycerol-3-phosphate 3-phosphatidyltransferase, mitochondrial (PGS1, Q32NB8); Glycerol-3-phosphate acyltransferase 1, mitochondrial (GPAM, Q9HCL2); Glycerol-3-phosphate dehydrogenase [NAD(+)], cytoplasmic (GPD1, P21695); Phosphatidylglycerophosphatase and protein-tyrosine phosphatase 1 (PTPMT1, Q8WUK0); 1-acyl-sn-glycerol-3-phosphate acyltransferase epsilon (AGPAT5, Q9NUQ2)

Metabolites:
Anteisoheneicosanoyl-CoA; CDP-DG(a-15:0/i-12:0); CDP-DG(i-12:0/a-21:0); CL(i-12:0/a-21:0/a-15:0/i-12:0); Coenzyme A; Cytidine monophosphate; Cytidine triphosphate; Dihydroxyacetone phosphate; Glycerol 3-phosphate; Hydrogen Ion; Isododecanoyl-CoA; LPA(i-12:0/0:0); NAD; NADH; PA(i-12:0/a-21:0); PG(i-12:0/a-21:0); PGP(i-12:0/a-21:0); Phosphate; Pyrophosphate; Water

References:
PMID 16678169, PMID 21173190, PMID 22409430, PMID 18238778, PMID 16460752, PMID 24549054, PMID 7772607, PMID 14702039, PMID 17974005